HepG2model (SysBioChalmers/EnzymeConstrained_humanModels): Pool reactions
Organism: Homo sapiens
22 reactions and 14 genes.

1. HMR_0010, EC 3.1.1.23
   1-acylglycerol-VLDL pool + H2O => fatty acid-LD-TG1 pool + glycerol  (cytosol)
   Genes: ABHD12 or ABHD6

2. HMR_0031
   0.19 1,2-diacylglycerol-LD-TAG pool + 0.0014 1-acyl-PE pool + 0.0024 1-radyl-2-acyl-sn-glycero-3-phosphocholine + 0.0006 2-lysolecithin pool + 0.005 cholesterol + 0.34 cholesterol-ester pool + 0.005 fatty acid-LD-TG1 pool + 0.0008 O-1-alk-1-enyl-2-acyl-sn-glycero-3-phosphoethanolamine + 0.0092 PC-LD pool + 0.0034 PE-LD pool + 0.0016 PI pool + 0.0002 PS-LD pool + 0.0004 SM pool + 0.44 TAG-LD pool => lipid droplet  (cytosol)
   Genes: PLIN3 or FITM1 or PLIN2 or BSCL2 or FITM2

3. HMR_0032
   lipid droplet => 0.19 1,2-diacylglycerol-LD-TAG pool + 0.0014 1-acyl-PE pool + 0.0024 1-radyl-2-acyl-sn-glycero-3-phosphocholine + 0.0006 2-lysolecithin pool + 0.005 cholesterol + 0.34 cholesterol-ester pool + 0.005 fatty acid-LD-TG1 pool + 0.0008 O-1-alk-1-enyl-2-acyl-sn-glycero-3-phosphoethanolamine + 0.0092 PC-LD pool + 0.0034 PE-LD pool + 0.0016 PI pool + 0.0002 PS-LD pool + 0.0004 SM pool + 0.44 TAG-LD pool  (cytosol)
   Genes: PRKACA or PRKACB or FABP4 or PPP1CA or PPP1CC or PPP1CB

4. HMR_0685
   fatty acid-LD-TG1 pool => 0.0001 (10Z)-heptadecenoic acid + 0.0001 (11Z,14Z)-eicosadienoic acid + 0.0001 (11Z,14Z,17Z)-eicosatrienoic acid + 0.0001 (13Z)-eicosenoic acid + 0.0001 (13Z)-octadecenoic acid + 0.0001 (13Z,16Z)-docosadienoic acid + 0.0001 (4Z,7Z,10Z,13Z,16Z)-DPA + 0.0001 (6Z,9Z)-octadecadienoic acid + 0.0001 (6Z,9Z,12Z,15Z,18Z)-TPA + 0.0001 (6Z,9Z,12Z,15Z,18Z,21Z)-THA + 0.0001 (7Z)-octadecenoic acid + 0.0001 (7Z)-tetradecenoic acid + 0.0001 (9E)-tetradecenoic acid + 0.0001 (9Z,12Z,15Z,18Z)-TTA + 0.0001 (9Z,12Z,15Z,18Z,21Z)-TPA + 0.0001 10,13,16,19-docosatetraenoic acid + 0.0001 10,13,16-docosatriynoic acid + 0.0001 12,15,18,21-tetracosatetraenoic acid + 0.0001 13,16,19-docosatrienoic acid + 0.0001 7-palmitoleic acid + 0.0001 8,11-eicosadienoic acid + 0.0001 9-eicosenoic acid + 0.0001 9-heptadecylenic acid + 0.0001 adrenic acid + 0.0024 arachidonate + 0.0001 behenic acid + 0.0001 cerotic acid + 0.0001 cis-cetoleic acid + 0.0001 cis-erucic acid + 0.0001 cis-gondoic acid + 0.0208 cis-vaccenic acid + 0.0005 DHA + 0.0013 dihomo-gamma-linolenate + 0.0017 DPA + 0.0001 eicosanoate + 0.0001 elaidate + 0.0013 EPA + 0.0048 gamma-linolenate + 0.0001 henicosanoic acid + 0.0001 lauric acid + 0.0001 lignocerate + 0.0741 linoleate + 0.0037 linolenate + 0.0001 margaric acid + 0.0001 mead acid + 0.0096 myristic acid + 0.0001 nervonic acid + 0.0001 nonadecylic acid + 0.122 oleate + 0.0001 omega-3-arachidonic acid + 0.64 palmitate + 0.0286 palmitolate + 0.0001 pentadecylic acid + 0.0001 physeteric acid + 0.082 stearate + 0.0028 stearidonic acid + 0.0001 tricosanoic acid + 0.0001 tridecylic acid + 0.0001 ximenic acid  (cytosol)

5. HMR_0014, EC 3.1.1.34
   LDL => 680 cholesterol + 1515 cholesterol-ester pool + LDL remnant  (extracellular)
   Genes: LPL

6. HMR_0545
   0.0001 (10Z)-heptadecenoyl-CoA + 0.0001 (11Z)-docosenoyl-CoA + 0.0001 (11Z)-eicosenoyl-CoA + 0.0001 (11Z,14Z)-eicosadienoyl-CoA + 0.0001 (11Z,14Z,17Z)-eicosatrienoyl-CoA + 0.0001 (13Z)-docosenoyl-CoA + 0.0001 (13Z)-eicosenoyl-CoA + 0.0001 (13Z)-octadecenoyl-CoA + 0.0001 (13Z,16Z)-docosadienoyl-CoA + 0.0001 (15Z)-tetracosenoyl-CoA + 0.0008 (4Z,7Z,10Z,13Z,16Z)-docosapentaenoyl-CoA + 0.0268 (4Z,7Z,10Z,13Z,16Z,19Z)-docosahexaenoyl-CoA + 0.0001 (5Z,8Z,11Z)-eicosatrienoyl-CoA + 0.0068 (5Z,8Z,11Z,14Z,17Z)-eicosapentaenoyl-CoA + 0.0001 (6Z,9Z)-octadecadienoyl-CoA + 0.0024 (6Z,9Z,12Z,15Z)-octadecatetraenoyl-CoA + 0.0001 (6Z,9Z,12Z,15Z,18Z)-tetracosapentaenoyl-CoA + 0.0001 (6Z,9Z,12Z,15Z,18Z,21Z)-tetracosahexaenoyl-CoA + 0.0001 (7Z)-octadecenoyl-CoA + 0.0001 (7Z)-tetradecenoyl-CoA + 0.0008 (7Z,10Z,13Z,16Z)-docosatetraenoyl-CoA + 0.0053 (7Z,10Z,13Z,16Z,19Z)-docosapentaenoyl-CoA + 0.0001 (8Z,11Z)-eicosadienoyl-CoA + 0.0001 (8Z,11Z,14Z,17Z)-eicosatetraenoyl-CoA + 0.0001 (9E)-octadecenoyl-CoA + 0.0001 (9E)-tetradecenoyl-CoA + 0.0001 (9Z,12Z,15Z,18Z)-tetracosatetraenoyl-CoA + 0.0001 (9Z,12Z,15Z,18Z,21Z)-tetracosapentaenoyl-CoA + 0.0001 10,13,16,19-docosatetraenoyl-CoA + 0.0001 10,13,16-docosatrienoyl-CoA + 0.0001 12,15,18,21-tetracosatetraenoyl-CoA + 0.0001 13,16,19-docosatrienoyl-CoA + 0.0001 5-tetradecenoyl-CoA + 0.0288 7-hexadecenoyl-CoA + 0.0001 9-eicosenoyl-CoA + 0.0001 9-heptadecenoyl-CoA + 0.0544 arachidonyl-CoA + 0.0241 cis-vaccenoyl-CoA + 0.0091 dihomo-gamma-linolenoyl-CoA + 0.0001 docosanoyl-CoA + 0.0001 eicosanoyl-CoA + 0.0048 gamma-linolenoyl-CoA + 0.0001 heneicosanoyl-CoA + 0.0001 heptadecanoyl-CoA + 0.0001 hexacosanoyl-CoA + 0.0001 hexacosenoyl-CoA + 0.0001 lauroyl-CoA + 0.0031 linolenoyl-CoA + 0.16 linoleoyl-CoA + 0.0174 myristoyl-CoA + 0.0001 nonadecanoyl-CoA + 0.2632 oleoyl-CoA + 0.0001 palmitoleoyl-CoA + 0.27 palmitoyl-CoA + 0.0001 pentadecanoyl-CoA + 0.118 stearoyl-CoA + 0.0001 tetracosanoyl-CoA + 0.0001 tricosanoyl-CoA + 0.0001 tridecanoyl-CoA => acyl-CoA-CL pool  (cytosol)

7. HMR_0546
   0.0001 (10Z)-heptadecenoyl-CoA + 0.0001 (11Z)-docosenoyl-CoA + 0.0001 (11Z)-eicosenoyl-CoA + 0.0001 (11Z,14Z)-eicosadienoyl-CoA + 0.0001 (11Z,14Z,17Z)-eicosatrienoyl-CoA + 0.0001 (13Z)-docosenoyl-CoA + 0.0001 (13Z)-eicosenoyl-CoA + 0.0001 (13Z)-octadecenoyl-CoA + 0.0001 (13Z,16Z)-docosadienoyl-CoA + 0.0001 (15Z)-tetracosenoyl-CoA + 0.0016 (4Z,7Z,10Z,13Z,16Z)-docosapentaenoyl-CoA + 0.0081 (4Z,7Z,10Z,13Z,16Z,19Z)-docosahexaenoyl-CoA + 0.0001 (5Z,8Z,11Z)-eicosatrienoyl-CoA + 0.0003 (5Z,8Z,11Z,14Z,17Z)-eicosapentaenoyl-CoA + 0.0001 (6Z,9Z)-octadecadienoyl-CoA + 0.0025 (6Z,9Z,12Z,15Z)-octadecatetraenoyl-CoA + 0.0001 (6Z,9Z,12Z,15Z,18Z)-tetracosapentaenoyl-CoA + 0.0001 (6Z,9Z,12Z,15Z,18Z,21Z)-tetracosahexaenoyl-CoA + 0.0001 (7Z)-octadecenoyl-CoA + 0.0001 (7Z)-tetradecenoyl-CoA + 0.0032 (7Z,10Z,13Z,16Z)-docosatetraenoyl-CoA + 0.0018 (7Z,10Z,13Z,16Z,19Z)-docosapentaenoyl-CoA + 0.0001 (8Z,11Z)-eicosadienoyl-CoA + 0.0001 (8Z,11Z,14Z,17Z)-eicosatetraenoyl-CoA + 0.0001 (9E)-octadecenoyl-CoA + 0.0001 (9E)-tetradecenoyl-CoA + 0.0001 (9Z,12Z,15Z,18Z)-tetracosatetraenoyl-CoA + 0.0001 (9Z,12Z,15Z,18Z,21Z)-tetracosapentaenoyl-CoA + 0.0001 10,13,16,19-docosatetraenoyl-CoA + 0.0001 10,13,16-docosatrienoyl-CoA + 0.0001 12,15,18,21-tetracosatetraenoyl-CoA + 0.0001 13,16,19-docosatrienoyl-CoA + 0.0001 5-tetradecenoyl-CoA + 0.0229 7-hexadecenoyl-CoA + 0.0001 9-eicosenoyl-CoA + 0.0001 9-heptadecenoyl-CoA + 0.0521 arachidonyl-CoA + 0.0217 cis-vaccenoyl-CoA + 0.0023 dihomo-gamma-linolenoyl-CoA + 0.0001 docosanoyl-CoA + 0.0001 eicosanoyl-CoA + 0.003 gamma-linolenoyl-CoA + 0.0001 heneicosanoyl-CoA + 0.0001 heptadecanoyl-CoA + 0.0001 hexacosanoyl-CoA + 0.0001 hexacosenoyl-CoA + 0.0001 lauroyl-CoA + 0.0119 linolenoyl-CoA + 0.281 linoleoyl-CoA + 0.0024 myristoyl-CoA + 0.0001 nonadecanoyl-CoA + 0.4226 oleoyl-CoA + 0.0001 palmitoleoyl-CoA + 0.12 palmitoyl-CoA + 0.0001 pentadecanoyl-CoA + 0.0384 stearoyl-CoA + 0.0001 tetracosanoyl-CoA + 0.0001 tricosanoyl-CoA + 0.0001 tridecanoyl-CoA => acyl-CoA-LD-TG2 pool  (cytosol)

8. HMR_0547
   0.0001 (10Z)-heptadecenoyl-CoA + 0.0001 (11Z)-docosenoyl-CoA + 0.0001 (11Z)-eicosenoyl-CoA + 0.0001 (11Z,14Z)-eicosadienoyl-CoA + 0.0001 (11Z,14Z,17Z)-eicosatrienoyl-CoA + 0.0001 (13Z)-docosenoyl-CoA + 0.0001 (13Z)-eicosenoyl-CoA + 0.0001 (13Z)-octadecenoyl-CoA + 0.0001 (13Z,16Z)-docosadienoyl-CoA + 0.0001 (15Z)-tetracosenoyl-CoA + 0.0011 (4Z,7Z,10Z,13Z,16Z)-docosapentaenoyl-CoA + 0.0221 (4Z,7Z,10Z,13Z,16Z,19Z)-docosahexaenoyl-CoA + 0.0001 (5Z,8Z,11Z)-eicosatrienoyl-CoA + 0.0035 (5Z,8Z,11Z,14Z,17Z)-eicosapentaenoyl-CoA + 0.0001 (6Z,9Z)-octadecadienoyl-CoA + 0.0026 (6Z,9Z,12Z,15Z)-octadecatetraenoyl-CoA + 0.0001 (6Z,9Z,12Z,15Z,18Z)-tetracosapentaenoyl-CoA + 0.0001 (6Z,9Z,12Z,15Z,18Z,21Z)-tetracosahexaenoyl-CoA + 0.0001 (7Z)-octadecenoyl-CoA + 0.0001 (7Z)-tetradecenoyl-CoA + 0.0022 (7Z,10Z,13Z,16Z)-docosatetraenoyl-CoA + 0.0038 (7Z,10Z,13Z,16Z,19Z)-docosapentaenoyl-CoA + 0.0001 (8Z,11Z)-eicosadienoyl-CoA + 0.0001 (8Z,11Z,14Z,17Z)-eicosatetraenoyl-CoA + 0.0001 (9E)-octadecenoyl-CoA + 0.0001 (9E)-tetradecenoyl-CoA + 0.0001 (9Z,12Z,15Z,18Z)-tetracosatetraenoyl-CoA + 0.0001 (9Z,12Z,15Z,18Z,21Z)-tetracosapentaenoyl-CoA + 0.0001 10,13,16,19-docosatetraenoyl-CoA + 0.0001 10,13,16-docosatrienoyl-CoA + 0.0001 12,15,18,21-tetracosatetraenoyl-CoA + 0.0001 13,16,19-docosatrienoyl-CoA + 0.0001 5-tetradecenoyl-CoA + 0.014 7-hexadecenoyl-CoA + 0.0001 9-eicosenoyl-CoA + 0.0001 9-heptadecenoyl-CoA + 0.0264 arachidonyl-CoA + 0.0194 cis-vaccenoyl-CoA + 0.0141 dihomo-gamma-linolenoyl-CoA + 0.0001 docosanoyl-CoA + 0.0001 eicosanoyl-CoA + 0.0081 gamma-linolenoyl-CoA + 0.0001 heneicosanoyl-CoA + 0.0001 heptadecanoyl-CoA + 0.0001 hexacosanoyl-CoA + 0.0001 hexacosenoyl-CoA + 0.0001 lauroyl-CoA + 0.0023 linolenoyl-CoA + 0.278 linoleoyl-CoA + 0.003 myristoyl-CoA + 0.0001 nonadecanoyl-CoA + 0.4519 oleoyl-CoA + 0.0001 palmitoleoyl-CoA + 0.0849 palmitoyl-CoA + 0.0001 pentadecanoyl-CoA + 0.0584 stearoyl-CoA + 0.0001 tetracosanoyl-CoA + 0.0001 tricosanoyl-CoA + 0.0001 tridecanoyl-CoA => acyl-CoA-LD-TG3 pool  (cytosol)

9. HMR_0548
   0.0005 (10Z)-heptadecenoyl-CoA + 0.0005 (11Z)-docosenoyl-CoA + 0.0005 (11Z)-eicosenoyl-CoA + 0.0005 (11Z,14Z)-eicosadienoyl-CoA + 0.0005 (11Z,14Z,17Z)-eicosatrienoyl-CoA + 0.0005 (13Z)-docosenoyl-CoA + 0.0005 (13Z)-eicosenoyl-CoA + 0.0005 (13Z)-octadecenoyl-CoA + 0.0005 (13Z,16Z)-docosadienoyl-CoA + 0.0005 (15Z)-tetracosenoyl-CoA + 0.0039 (4Z,7Z,10Z,13Z,16Z)-docosapentaenoyl-CoA + 0.0252 (4Z,7Z,10Z,13Z,16Z,19Z)-docosahexaenoyl-CoA + 0.0005 (5Z,8Z,11Z)-eicosatrienoyl-CoA + 0.0109 (5Z,8Z,11Z,14Z,17Z)-eicosapentaenoyl-CoA + 0.0005 (6Z,9Z)-octadecadienoyl-CoA + 0.0026 (6Z,9Z,12Z,15Z)-octadecatetraenoyl-CoA + 0.0005 (6Z,9Z,12Z,15Z,18Z)-tetracosapentaenoyl-CoA + 0.0005 (6Z,9Z,12Z,15Z,18Z,21Z)-tetracosahexaenoyl-CoA + 0.0005 (7Z)-octadecenoyl-CoA + 0.0005 (7Z)-tetradecenoyl-CoA + 0.0011 (7Z,10Z,13Z,16Z)-docosatetraenoyl-CoA + 0.0056 (7Z,10Z,13Z,16Z,19Z)-docosapentaenoyl-CoA + 0.0005 (8Z,11Z)-eicosadienoyl-CoA + 0.0178 (8Z,11Z,14Z,17Z)-eicosatetraenoyl-CoA + 0.0005 (9E)-octadecenoyl-CoA + 0.0005 (9E)-tetradecenoyl-CoA + 0.0005 (9Z,12Z,15Z,18Z)-tetracosatetraenoyl-CoA + 0.0005 (9Z,12Z,15Z,18Z,21Z)-tetracosapentaenoyl-CoA + 0.0005 10,13,16,19-docosatetraenoyl-CoA + 0.0005 10,13,16-docosatrienoyl-CoA + 0.0005 12,15,18,21-tetracosatetraenoyl-CoA + 0.0005 13,16,19-docosatrienoyl-CoA + 0.0005 5-tetradecenoyl-CoA + 0.0105 7-hexadecenoyl-CoA + 0.0005 9-eicosenoyl-CoA + 0.0005 9-heptadecenoyl-CoA + 0.0709 arachidonyl-CoA + 0.0271 cis-vaccenoyl-CoA + 0.0228 dihomo-gamma-linolenoyl-CoA + 0.0005 docosanoyl-CoA + 0.0005 eicosanoyl-CoA + 0.0036 gamma-linolenoyl-CoA + 0.0005 heneicosanoyl-CoA + 0.0005 heptadecanoyl-CoA + 0.0005 hexacosanoyl-CoA + 0.0005 hexacosenoyl-CoA + 0.0005 lauroyl-CoA + 0.0047 linolenoyl-CoA + 0.2479 linoleoyl-CoA + 0.0054 myristoyl-CoA + 0.0005 nonadecanoyl-CoA + 0.1143 oleoyl-CoA + 0.0005 palmitoleoyl-CoA + 0.2781 palmitoyl-CoA + 0.0005 pentadecanoyl-CoA + 0.1271 stearoyl-CoA + 0.0005 tetracosanoyl-CoA + 0.0005 tricosanoyl-CoA + 0.0005 tridecanoyl-CoA => acyl-CoA-LD-PC pool  (cytosol)

10. HMR_0549
   0.0005 (10Z)-heptadecenoyl-CoA + 0.0005 (11Z)-docosenoyl-CoA + 0.0005 (11Z)-eicosenoyl-CoA + 0.0005 (11Z,14Z)-eicosadienoyl-CoA + 0.0005 (11Z,14Z,17Z)-eicosatrienoyl-CoA + 0.0005 (13Z)-docosenoyl-CoA + 0.0005 (13Z)-eicosenoyl-CoA + 0.0005 (13Z)-octadecenoyl-CoA + 0.0005 (13Z,16Z)-docosadienoyl-CoA + 0.0005 (15Z)-tetracosenoyl-CoA + 0.0052 (4Z,7Z,10Z,13Z,16Z)-docosapentaenoyl-CoA + 0.0459 (4Z,7Z,10Z,13Z,16Z,19Z)-docosahexaenoyl-CoA + 0.0005 (5Z,8Z,11Z)-eicosatrienoyl-CoA + 0.0221 (5Z,8Z,11Z,14Z,17Z)-eicosapentaenoyl-CoA + 0.0005 (6Z,9Z)-octadecadienoyl-CoA + 0.0025 (6Z,9Z,12Z,15Z)-octadecatetraenoyl-CoA + 0.0005 (6Z,9Z,12Z,15Z,18Z)-tetracosapentaenoyl-CoA + 0.0005 (6Z,9Z,12Z,15Z,18Z,21Z)-tetracosahexaenoyl-CoA + 0.0005 (7Z)-octadecenoyl-CoA + 0.0005 (7Z)-tetradecenoyl-CoA + 0.0007 (7Z,10Z,13Z,16Z)-docosatetraenoyl-CoA + 0.0067 (7Z,10Z,13Z,16Z,19Z)-docosapentaenoyl-CoA + 0.0005 (8Z,11Z)-eicosadienoyl-CoA + 0.0163 (8Z,11Z,14Z,17Z)-eicosatetraenoyl-CoA + 0.0005 (9E)-octadecenoyl-CoA + 0.0005 (9E)-tetradecenoyl-CoA + 0.0005 (9Z,12Z,15Z,18Z)-tetracosatetraenoyl-CoA + 0.0005 (9Z,12Z,15Z,18Z,21Z)-tetracosapentaenoyl-CoA + 0.0005 10,13,16,19-docosatetraenoyl-CoA + 0.0005 10,13,16-docosatrienoyl-CoA + 0.0005 12,15,18,21-tetracosatetraenoyl-CoA + 0.0005 13,16,19-docosatrienoyl-CoA + 0.0005 5-tetradecenoyl-CoA + 0.0327 7-hexadecenoyl-CoA + 0.0005 9-eicosenoyl-CoA + 0.0005 9-heptadecenoyl-CoA + 0.2125 arachidonyl-CoA + 0.0285 cis-vaccenoyl-CoA + 0.0411 dihomo-gamma-linolenoyl-CoA + 0.0005 docosanoyl-CoA + 0.0005 eicosanoyl-CoA + 0.0011 gamma-linolenoyl-CoA + 0.0005 heneicosanoyl-CoA + 0.0005 heptadecanoyl-CoA + 0.0005 hexacosanoyl-CoA + 0.0005 hexacosenoyl-CoA + 0.0005 lauroyl-CoA + 0.0166 linolenoyl-CoA + 0.1312 linoleoyl-CoA + 0.0319 myristoyl-CoA + 0.0005 nonadecanoyl-CoA + 0.0619 oleoyl-CoA + 0.0005 palmitoleoyl-CoA + 0.1243 palmitoyl-CoA + 0.0005 pentadecanoyl-CoA + 0.1983 stearoyl-CoA + 0.0005 tetracosanoyl-CoA + 0.0005 tricosanoyl-CoA + 0.0005 tridecanoyl-CoA => acyl-CoA-LD-PE pool  (cytosol)

11. HMR_0550
   0.0005 (10Z)-heptadecenoyl-CoA + 0.0005 (11Z)-docosenoyl-CoA + 0.0005 (11Z)-eicosenoyl-CoA + 0.0005 (11Z,14Z)-eicosadienoyl-CoA + 0.0005 (11Z,14Z,17Z)-eicosatrienoyl-CoA + 0.0005 (13Z)-docosenoyl-CoA + 0.0005 (13Z)-eicosenoyl-CoA + 0.0005 (13Z)-octadecenoyl-CoA + 0.0005 (13Z,16Z)-docosadienoyl-CoA + 0.0005 (15Z)-tetracosenoyl-CoA + 0.0055 (4Z,7Z,10Z,13Z,16Z)-docosapentaenoyl-CoA + 0.0931 (4Z,7Z,10Z,13Z,16Z,19Z)-docosahexaenoyl-CoA + 0.0005 (5Z,8Z,11Z)-eicosatrienoyl-CoA + 0.0286 (5Z,8Z,11Z,14Z,17Z)-eicosapentaenoyl-CoA + 0.0005 (6Z,9Z)-octadecadienoyl-CoA + 0.0025 (6Z,9Z,12Z,15Z)-octadecatetraenoyl-CoA + 0.0005 (6Z,9Z,12Z,15Z,18Z)-tetracosapentaenoyl-CoA + 0.0005 (6Z,9Z,12Z,15Z,18Z,21Z)-tetracosahexaenoyl-CoA + 0.0005 (7Z)-octadecenoyl-CoA + 0.0005 (7Z)-tetradecenoyl-CoA + 0.0043 (7Z,10Z,13Z,16Z)-docosatetraenoyl-CoA + 0.0329 (7Z,10Z,13Z,16Z,19Z)-docosapentaenoyl-CoA + 0.0005 (8Z,11Z)-eicosadienoyl-CoA + 0.0174 (8Z,11Z,14Z,17Z)-eicosatetraenoyl-CoA + 0.0005 (9E)-octadecenoyl-CoA + 0.0005 (9E)-tetradecenoyl-CoA + 0.0005 (9Z,12Z,15Z,18Z)-tetracosatetraenoyl-CoA + 0.0005 (9Z,12Z,15Z,18Z,21Z)-tetracosapentaenoyl-CoA + 0.0005 10,13,16,19-docosatetraenoyl-CoA + 0.0005 10,13,16-docosatrienoyl-CoA + 0.0005 12,15,18,21-tetracosatetraenoyl-CoA + 0.0005 13,16,19-docosatrienoyl-CoA + 0.0005 5-tetradecenoyl-CoA + 0.0058 7-hexadecenoyl-CoA + 0.0005 9-eicosenoyl-CoA + 0.0005 9-heptadecenoyl-CoA + 0.2005 arachidonyl-CoA + 0.0131 cis-vaccenoyl-CoA + 0.0089 dihomo-gamma-linolenoyl-CoA + 0.0005 docosanoyl-CoA + 0.0005 eicosanoyl-CoA + 0.0011 gamma-linolenoyl-CoA + 0.0005 heneicosanoyl-CoA + 0.0005 heptadecanoyl-CoA + 0.0005 hexacosanoyl-CoA + 0.0005 hexacosenoyl-CoA + 0.0005 lauroyl-CoA + 0.0035 linolenoyl-CoA + 0.0177 linoleoyl-CoA + 0.0055 myristoyl-CoA + 0.0005 nonadecanoyl-CoA + 0.0323 oleoyl-CoA + 0.0005 palmitoleoyl-CoA + 0.0337 palmitoyl-CoA + 0.0005 pentadecanoyl-CoA + 0.4731 stearoyl-CoA + 0.0005 tetracosanoyl-CoA + 0.0005 tricosanoyl-CoA + 0.0005 tridecanoyl-CoA => acyl-CoA-LD-PS pool  (cytosol)

12. HMR_0551
   0.0005 (10Z)-heptadecenoyl-CoA + 0.0005 (11Z)-docosenoyl-CoA + 0.0005 (11Z)-eicosenoyl-CoA + 0.0005 (11Z,14Z)-eicosadienoyl-CoA + 0.0005 (11Z,14Z,17Z)-eicosatrienoyl-CoA + 0.0005 (13Z)-docosenoyl-CoA + 0.0005 (13Z)-eicosenoyl-CoA + 0.0005 (13Z)-octadecenoyl-CoA + 0.0005 (13Z,16Z)-docosadienoyl-CoA + 0.0005 (15Z)-tetracosenoyl-CoA + 0.0124 (4Z,7Z,10Z,13Z,16Z)-docosapentaenoyl-CoA + 0.0269 (4Z,7Z,10Z,13Z,16Z,19Z)-docosahexaenoyl-CoA + 0.0005 (5Z,8Z,11Z)-eicosatrienoyl-CoA + 0.0043 (5Z,8Z,11Z,14Z,17Z)-eicosapentaenoyl-CoA + 0.0005 (6Z,9Z)-octadecadienoyl-CoA + 0.0027 (6Z,9Z,12Z,15Z)-octadecatetraenoyl-CoA + 0.0005 (6Z,9Z,12Z,15Z,18Z)-tetracosapentaenoyl-CoA + 0.0005 (6Z,9Z,12Z,15Z,18Z,21Z)-tetracosahexaenoyl-CoA + 0.0005 (7Z)-octadecenoyl-CoA + 0.0005 (7Z)-tetradecenoyl-CoA + 0.0031 (7Z,10Z,13Z,16Z)-docosatetraenoyl-CoA + 0.0101 (7Z,10Z,13Z,16Z,19Z)-docosapentaenoyl-CoA + 0.0005 (8Z,11Z)-eicosadienoyl-CoA + 0.0179 (8Z,11Z,14Z,17Z)-eicosatetraenoyl-CoA + 0.0005 (9E)-octadecenoyl-CoA + 0.0005 (9E)-tetradecenoyl-CoA + 0.0005 (9Z,12Z,15Z,18Z)-tetracosatetraenoyl-CoA + 0.0005 (9Z,12Z,15Z,18Z,21Z)-tetracosapentaenoyl-CoA + 0.0005 10,13,16,19-docosatetraenoyl-CoA + 0.0005 10,13,16-docosatrienoyl-CoA + 0.0005 12,15,18,21-tetracosatetraenoyl-CoA + 0.0005 13,16,19-docosatrienoyl-CoA + 0.0005 5-tetradecenoyl-CoA + 0.0053 7-hexadecenoyl-CoA + 0.0005 9-eicosenoyl-CoA + 0.0005 9-heptadecenoyl-CoA + 0.2118 arachidonyl-CoA + 0.0266 cis-vaccenoyl-CoA + 0.0228 dihomo-gamma-linolenoyl-CoA + 0.0005 docosanoyl-CoA + 0.0005 eicosanoyl-CoA + 0.0012 gamma-linolenoyl-CoA + 0.0005 heneicosanoyl-CoA + 0.0005 heptadecanoyl-CoA + 0.0005 hexacosanoyl-CoA + 0.0005 hexacosenoyl-CoA + 0.0005 lauroyl-CoA + 0.0019 linolenoyl-CoA + 0.0678 linoleoyl-CoA + 0.0056 myristoyl-CoA + 0.0005 nonadecanoyl-CoA + 0.136 oleoyl-CoA + 0.0005 palmitoleoyl-CoA + 0.0678 palmitoyl-CoA + 0.0005 pentadecanoyl-CoA + 0.3553 stearoyl-CoA + 0.0005 tetracosanoyl-CoA + 0.0005 tricosanoyl-CoA + 0.0005 tridecanoyl-CoA => acyl-CoA-LD-PI pool  (cytosol)

13. HMR_0553
   0.0001 (10Z)-heptadecenoyl-CoA + 0.0001 (11Z)-docosenoyl-CoA + 0.0001 (11Z)-eicosenoyl-CoA + 0.0001 (11Z,14Z)-eicosadienoyl-CoA + 0.0001 (11Z,14Z,17Z)-eicosatrienoyl-CoA + 0.0001 (13Z)-docosenoyl-CoA + 0.0001 (13Z)-eicosenoyl-CoA + 0.0001 (13Z)-octadecenoyl-CoA + 0.0001 (13Z,16Z)-docosadienoyl-CoA + 0.0001 (15Z)-tetracosenoyl-CoA + 0.0016 (4Z,7Z,10Z,13Z,16Z)-docosapentaenoyl-CoA + 0.0081 (4Z,7Z,10Z,13Z,16Z,19Z)-docosahexaenoyl-CoA + 0.0001 (5Z,8Z,11Z)-eicosatrienoyl-CoA + 0.0003 (5Z,8Z,11Z,14Z,17Z)-eicosapentaenoyl-CoA + 0.0001 (6Z,9Z)-octadecadienoyl-CoA + 0.0025 (6Z,9Z,12Z,15Z)-octadecatetraenoyl-CoA + 0.0001 (6Z,9Z,12Z,15Z,18Z)-tetracosapentaenoyl-CoA + 0.0001 (6Z,9Z,12Z,15Z,18Z,21Z)-tetracosahexaenoyl-CoA + 0.0001 (7Z)-octadecenoyl-CoA + 0.0001 (7Z)-tetradecenoyl-CoA + 0.0032 (7Z,10Z,13Z,16Z)-docosatetraenoyl-CoA + 0.0018 (7Z,10Z,13Z,16Z,19Z)-docosapentaenoyl-CoA + 0.0001 (8Z,11Z)-eicosadienoyl-CoA + 0.0001 (8Z,11Z,14Z,17Z)-eicosatetraenoyl-CoA + 0.0001 (9E)-octadecenoyl-CoA + 0.0001 (9E)-tetradecenoyl-CoA + 0.0001 (9Z,12Z,15Z,18Z)-tetracosatetraenoyl-CoA + 0.0001 (9Z,12Z,15Z,18Z,21Z)-tetracosapentaenoyl-CoA + 0.0001 10,13,16,19-docosatetraenoyl-CoA + 0.0001 10,13,16-docosatrienoyl-CoA + 0.0001 12,15,18,21-tetracosatetraenoyl-CoA + 0.0001 13,16,19-docosatrienoyl-CoA + 0.0001 5-tetradecenoyl-CoA + 0.0229 7-hexadecenoyl-CoA + 0.0001 9-eicosenoyl-CoA + 0.0001 9-heptadecenoyl-CoA + 0.0521 arachidonyl-CoA + 0.0217 cis-vaccenoyl-CoA + 0.0023 dihomo-gamma-linolenoyl-CoA + 0.0001 docosanoyl-CoA + 0.0001 eicosanoyl-CoA + 0.003 gamma-linolenoyl-CoA + 0.0001 heneicosanoyl-CoA + 0.0001 heptadecanoyl-CoA + 0.0001 hexacosanoyl-CoA + 0.0001 hexacosenoyl-CoA + 0.0001 lauroyl-CoA + 0.0119 linolenoyl-CoA + 0.281 linoleoyl-CoA + 0.0024 myristoyl-CoA + 0.0001 nonadecanoyl-CoA + 0.4226 oleoyl-CoA + 0.0001 palmitoleoyl-CoA + 0.12 palmitoyl-CoA + 0.0001 pentadecanoyl-CoA + 0.0384 stearoyl-CoA + 0.0001 tetracosanoyl-CoA + 0.0001 tricosanoyl-CoA + 0.0001 tridecanoyl-CoA => acyl-CoA-bile-PC pool  (cytosol)

14. HMR_0556
   0.0005 1-acylglycerol-3P-10,13,16,19-doco + 0.0005 1-acylglycerol-3P-10,13,16-docosa + 0.0005 1-acylglycerol-3P-10-heptade + 0.0005 1-acylglycerol-3P-11,14,17-eico + 0.0005 1-acylglycerol-3P-11,14-eicosa + 0.0005 1-acylglycerol-3P-11-docose + 0.0005 1-acylglycerol-3P-11-eico + 0.0005 1-acylglycerol-3P-12,15,18,21-tetra + 0.0005 1-acylglycerol-3P-13,16,19-doco + 0.0005 1-acylglycerol-3P-13,16-docosa + 0.0005 1-acylglycerol-3P-13-docose + 0.0005 1-acylglycerol-3P-13-eicose + 0.0005 1-acylglycerol-3P-13-octade + 0.0005 1-acylglycerol-3P-15-tetra + 0.0252 1-acylglycerol-3P-4,7,10,13,16,19-doco + 0.0039 1-acylglycerol-3P-4,7,10,13,16-docosa + 0.0109 1-acylglycerol-3P-5,8,11,14,17-eico + 0.0005 1-acylglycerol-3P-5,8,11-eico + 0.0005 1-acylglycerol-3P-5-tetrade + 0.0005 1-acylglycerol-3P-6,9,12,15,18,21-tetra + 0.0005 1-acylglycerol-3P-6,9,12,15,18-tetraco + 0.0026 1-acylglycerol-3P-6,9,12,15-octa + 0.0005 1-acylglycerol-3P-6,9-octa + 0.0056 1-acylglycerol-3P-7,10,13,16,19-docosa + 0.0011 1-acylglycerol-3P-7,10,13,16-docosa + 0.0105 1-acylglycerol-3P-7-hexade + 0.0005 1-acylglycerol-3P-7-octade + 0.0005 1-acylglycerol-3P-7-tetrade + 0.0178 1-acylglycerol-3P-8,11,14,17-eico + 0.0005 1-acylglycerol-3P-8,11-eico + 0.0005 1-acylglycerol-3P-9,12,15,18,21-tetra + 0.0005 1-acylglycerol-3P-9,12,15,18-tetraco + 0.0005 1-acylglycerol-3P-9-eicose + 0.0005 1-acylglycerol-3P-9-heptade + 0.0005 1-acylglycerol-3P-9-octade + 0.0005 1-acylglycerol-3P-9-tetrade + 0.0709 1-acylglycerol-3P-arach + 0.0271 1-acylglycerol-3P-cis-vac + 0.0228 1-acylglycerol-3P-dihomo-gamma + 0.0005 1-acylglycerol-3P-docosa + 0.0005 1-acylglycerol-3P-eico + 0.0036 1-acylglycerol-3P-gamma-lin + 0.0005 1-acylglycerol-3P-heneico + 0.0005 1-acylglycerol-3P-heptade + 0.0005 1-acylglycerol-3P-hexacosa + 0.0005 1-acylglycerol-3P-hexecose + 0.0005 1-acylglycerol-3P-laur + 0.2479 1-acylglycerol-3P-lin + 0.0047 1-acylglycerol-3P-linolen + 0.0054 1-acylglycerol-3P-myrist + 0.0005 1-acylglycerol-3P-nanode + 0.1143 1-acylglycerol-3P-ol + 0.2781 1-acylglycerol-3P-palm + 0.0005 1-acylglycerol-3P-palmn + 0.0005 1-acylglycerol-3P-pentade + 0.1271 1-acylglycerol-3P-stea + 0.0005 1-acylglycerol-3P-tetraco + 0.0005 1-acylglycerol-3P-trico + 0.0005 1-acylglycerol-3P-tridec => 1-acylglycerol-3P-LD-PC pool  (cytosol)

15. HMR_0559
   0.0005 1-acylglycerol-3P-10,13,16,19-doco + 0.0005 1-acylglycerol-3P-10,13,16-docosa + 0.0005 1-acylglycerol-3P-10-heptade + 0.0005 1-acylglycerol-3P-11,14,17-eico + 0.0005 1-acylglycerol-3P-11,14-eicosa + 0.0005 1-acylglycerol-3P-11-docose + 0.0005 1-acylglycerol-3P-11-eico + 0.0005 1-acylglycerol-3P-12,15,18,21-tetra + 0.0005 1-acylglycerol-3P-13,16,19-doco + 0.0005 1-acylglycerol-3P-13,16-docosa + 0.0005 1-acylglycerol-3P-13-docose + 0.0005 1-acylglycerol-3P-13-eicose + 0.0005 1-acylglycerol-3P-13-octade + 0.0005 1-acylglycerol-3P-15-tetra + 0.0269 1-acylglycerol-3P-4,7,10,13,16,19-doco + 0.0124 1-acylglycerol-3P-4,7,10,13,16-docosa + 0.0043 1-acylglycerol-3P-5,8,11,14,17-eico + 0.0005 1-acylglycerol-3P-5,8,11-eico + 0.0005 1-acylglycerol-3P-5-tetrade + 0.0005 1-acylglycerol-3P-6,9,12,15,18,21-tetra + 0.0005 1-acylglycerol-3P-6,9,12,15,18-tetraco + 0.0027 1-acylglycerol-3P-6,9,12,15-octa + 0.0005 1-acylglycerol-3P-6,9-octa + 0.0101 1-acylglycerol-3P-7,10,13,16,19-docosa + 0.0031 1-acylglycerol-3P-7,10,13,16-docosa + 0.0053 1-acylglycerol-3P-7-hexade + 0.0005 1-acylglycerol-3P-7-octade + 0.0005 1-acylglycerol-3P-7-tetrade + 0.0179 1-acylglycerol-3P-8,11,14,17-eico + 0.0005 1-acylglycerol-3P-8,11-eico + 0.0005 1-acylglycerol-3P-9,12,15,18,21-tetra + 0.0005 1-acylglycerol-3P-9,12,15,18-tetraco + 0.0005 1-acylglycerol-3P-9-eicose + 0.0005 1-acylglycerol-3P-9-heptade + 0.0005 1-acylglycerol-3P-9-octade + 0.0005 1-acylglycerol-3P-9-tetrade + 0.2118 1-acylglycerol-3P-arach + 0.0266 1-acylglycerol-3P-cis-vac + 0.0228 1-acylglycerol-3P-dihomo-gamma + 0.0005 1-acylglycerol-3P-docosa + 0.0005 1-acylglycerol-3P-eico + 0.0012 1-acylglycerol-3P-gamma-lin + 0.0005 1-acylglycerol-3P-heneico + 0.0005 1-acylglycerol-3P-heptade + 0.0005 1-acylglycerol-3P-hexacosa + 0.0005 1-acylglycerol-3P-hexecose + 0.0005 1-acylglycerol-3P-laur + 0.0678 1-acylglycerol-3P-lin + 0.0019 1-acylglycerol-3P-linolen + 0.0056 1-acylglycerol-3P-myrist + 0.0005 1-acylglycerol-3P-nanode + 0.136 1-acylglycerol-3P-ol + 0.0678 1-acylglycerol-3P-palm + 0.0005 1-acylglycerol-3P-palmn + 0.0005 1-acylglycerol-3P-pentade + 0.3553 1-acylglycerol-3P-stea + 0.0005 1-acylglycerol-3P-tetraco + 0.0005 1-acylglycerol-3P-trico + 0.0005 1-acylglycerol-3P-tridec => 1-acylglycerol-3P-LD-PI pool  (cytosol)

16. HMR_0560
   0.002 1-acylglycerol-3P-10,13,16,19-doco + 0.002 1-acylglycerol-3P-10,13,16-docosa + 0.002 1-acylglycerol-3P-10-heptade + 0.002 1-acylglycerol-3P-11,14,17-eico + 0.002 1-acylglycerol-3P-11,14-eicosa + 0.002 1-acylglycerol-3P-11-docose + 0.002 1-acylglycerol-3P-11-eico + 0.002 1-acylglycerol-3P-12,15,18,21-tetra + 0.002 1-acylglycerol-3P-13,16,19-doco + 0.002 1-acylglycerol-3P-13,16-docosa + 0.002 1-acylglycerol-3P-13-docose + 0.002 1-acylglycerol-3P-13-eicose + 0.002 1-acylglycerol-3P-13-octade + 0.002 1-acylglycerol-3P-15-tetra + 0.003 1-acylglycerol-3P-4,7,10,13,16,19-doco + 0.002 1-acylglycerol-3P-4,7,10,13,16-docosa + 0.0068 1-acylglycerol-3P-5,8,11,14,17-eico + 0.002 1-acylglycerol-3P-5,8,11-eico + 0.002 1-acylglycerol-3P-5-tetrade + 0.002 1-acylglycerol-3P-6,9,12,15,18,21-tetra + 0.002 1-acylglycerol-3P-6,9,12,15,18-tetraco + 0.002 1-acylglycerol-3P-6,9,12,15-octa + 0.002 1-acylglycerol-3P-6,9-octa + 0.002 1-acylglycerol-3P-7,10,13,16,19-docosa + 0.002 1-acylglycerol-3P-7,10,13,16-docosa + 0.0358 1-acylglycerol-3P-7-hexade + 0.002 1-acylglycerol-3P-7-octade + 0.002 1-acylglycerol-3P-7-tetrade + 0.002 1-acylglycerol-3P-8,11,14,17-eico + 0.002 1-acylglycerol-3P-8,11-eico + 0.002 1-acylglycerol-3P-9,12,15,18,21-tetra + 0.002 1-acylglycerol-3P-9,12,15,18-tetraco + 0.002 1-acylglycerol-3P-9-eicose + 0.002 1-acylglycerol-3P-9-heptade + 0.002 1-acylglycerol-3P-9-octade + 0.002 1-acylglycerol-3P-9-tetrade + 0.0136 1-acylglycerol-3P-arach + 0.0453 1-acylglycerol-3P-cis-vac + 0.002 1-acylglycerol-3P-dihomo-gamma + 0.002 1-acylglycerol-3P-docosa + 0.002 1-acylglycerol-3P-eico + 0.002 1-acylglycerol-3P-gamma-lin + 0.002 1-acylglycerol-3P-heneico + 0.002 1-acylglycerol-3P-heptade + 0.002 1-acylglycerol-3P-hexacosa + 0.002 1-acylglycerol-3P-hexecose + 0.002 1-acylglycerol-3P-laur + 0.025 1-acylglycerol-3P-lin + 0.0075 1-acylglycerol-3P-linolen + 0.011 1-acylglycerol-3P-myrist + 0.002 1-acylglycerol-3P-nanode + 0.061 1-acylglycerol-3P-ol + 0.557 1-acylglycerol-3P-palm + 0.002 1-acylglycerol-3P-palmn + 0.002 1-acylglycerol-3P-pentade + 0.138 1-acylglycerol-3P-stea + 0.002 1-acylglycerol-3P-tetraco + 0.002 1-acylglycerol-3P-trico + 0.002 1-acylglycerol-3P-tridec => 1-acylglycerol-3P-LD-SM pool  (cytosol)

17. HMR_0561
   0.0001 1-acylglycerol-3P-10,13,16,19-doco + 0.0001 1-acylglycerol-3P-10,13,16-docosa + 0.0001 1-acylglycerol-3P-10-heptade + 0.0001 1-acylglycerol-3P-11,14,17-eico + 0.0001 1-acylglycerol-3P-11,14-eicosa + 0.0001 1-acylglycerol-3P-11-docose + 0.0001 1-acylglycerol-3P-11-eico + 0.0001 1-acylglycerol-3P-12,15,18,21-tetra + 0.0001 1-acylglycerol-3P-13,16,19-doco + 0.0001 1-acylglycerol-3P-13,16-docosa + 0.0001 1-acylglycerol-3P-13-docose + 0.0001 1-acylglycerol-3P-13-eicose + 0.0001 1-acylglycerol-3P-13-octade + 0.0001 1-acylglycerol-3P-15-tetra + 0.0081 1-acylglycerol-3P-4,7,10,13,16,19-doco + 0.0016 1-acylglycerol-3P-4,7,10,13,16-docosa + 0.0003 1-acylglycerol-3P-5,8,11,14,17-eico + 0.0001 1-acylglycerol-3P-5,8,11-eico + 0.0001 1-acylglycerol-3P-5-tetrade + 0.0001 1-acylglycerol-3P-6,9,12,15,18,21-tetra + 0.0001 1-acylglycerol-3P-6,9,12,15,18-tetraco + 0.0025 1-acylglycerol-3P-6,9,12,15-octa + 0.0001 1-acylglycerol-3P-6,9-octa + 0.0018 1-acylglycerol-3P-7,10,13,16,19-docosa + 0.0032 1-acylglycerol-3P-7,10,13,16-docosa + 0.0229 1-acylglycerol-3P-7-hexade + 0.0001 1-acylglycerol-3P-7-octade + 0.0001 1-acylglycerol-3P-7-tetrade + 0.0001 1-acylglycerol-3P-8,11,14,17-eico + 0.0001 1-acylglycerol-3P-8,11-eico + 0.0001 1-acylglycerol-3P-9,12,15,18,21-tetra + 0.0001 1-acylglycerol-3P-9,12,15,18-tetraco + 0.0001 1-acylglycerol-3P-9-eicose + 0.0001 1-acylglycerol-3P-9-heptade + 0.0001 1-acylglycerol-3P-9-octade + 0.0001 1-acylglycerol-3P-9-tetrade + 0.0521 1-acylglycerol-3P-arach + 0.0217 1-acylglycerol-3P-cis-vac + 0.0023 1-acylglycerol-3P-dihomo-gamma + 0.0001 1-acylglycerol-3P-docosa + 0.0001 1-acylglycerol-3P-eico + 0.003 1-acylglycerol-3P-gamma-lin + 0.0001 1-acylglycerol-3P-heneico + 0.0001 1-acylglycerol-3P-heptade + 0.0001 1-acylglycerol-3P-hexacosa + 0.0001 1-acylglycerol-3P-hexecose + 0.0001 1-acylglycerol-3P-laur + 0.281 1-acylglycerol-3P-lin + 0.0119 1-acylglycerol-3P-linolen + 0.0024 1-acylglycerol-3P-myrist + 0.0001 1-acylglycerol-3P-nanode + 0.4226 1-acylglycerol-3P-ol + 0.12 1-acylglycerol-3P-palm + 0.0001 1-acylglycerol-3P-palmn + 0.0001 1-acylglycerol-3P-pentade + 0.0384 1-acylglycerol-3P-stea + 0.0001 1-acylglycerol-3P-tetraco + 0.0001 1-acylglycerol-3P-trico + 0.0001 1-acylglycerol-3P-tridec => 1-acylglycerol-3P-bile-PC pool  (cytosol)

18. HMR_0689
   fatty acid-LD-PE pool => 0.0005 (10Z)-heptadecenoic acid + 0.0005 (11Z,14Z)-eicosadienoic acid + 0.0005 (11Z,14Z,17Z)-eicosatrienoic acid + 0.0005 (13Z)-eicosenoic acid + 0.0005 (13Z)-octadecenoic acid + 0.0005 (13Z,16Z)-docosadienoic acid + 0.0052 (4Z,7Z,10Z,13Z,16Z)-DPA + 0.0005 (6Z,9Z)-octadecadienoic acid + 0.0005 (6Z,9Z,12Z,15Z,18Z)-TPA + 0.0005 (6Z,9Z,12Z,15Z,18Z,21Z)-THA + 0.0005 (7Z)-octadecenoic acid + 0.0005 (7Z)-tetradecenoic acid + 0.0005 (9E)-tetradecenoic acid + 0.0005 (9Z,12Z,15Z,18Z)-TTA + 0.0005 (9Z,12Z,15Z,18Z,21Z)-TPA + 0.0005 10,13,16,19-docosatetraenoic acid + 0.0005 10,13,16-docosatriynoic acid + 0.0005 12,15,18,21-tetracosatetraenoic acid + 0.0005 13,16,19-docosatrienoic acid + 0.0005 7-palmitoleic acid + 0.0005 8,11-eicosadienoic acid + 0.0005 9-eicosenoic acid + 0.0005 9-heptadecylenic acid + 0.0007 adrenic acid + 0.2125 arachidonate + 0.0005 behenic acid + 0.0005 cerotic acid + 0.0005 cis-cetoleic acid + 0.0005 cis-erucic acid + 0.0005 cis-gondoic acid + 0.0285 cis-vaccenic acid + 0.0459 DHA + 0.0411 dihomo-gamma-linolenate + 0.0067 DPA + 0.0005 eicosanoate + 0.0005 elaidate + 0.0221 EPA + 0.0011 gamma-linolenate + 0.0005 henicosanoic acid + 0.0005 lauric acid + 0.0005 lignocerate + 0.1312 linoleate + 0.0166 linolenate + 0.0005 margaric acid + 0.0005 mead acid + 0.0319 myristic acid + 0.0005 nervonic acid + 0.0005 nonadecylic acid + 0.0619 oleate + 0.0163 omega-3-arachidonic acid + 0.1243 palmitate + 0.0327 palmitolate + 0.0005 pentadecylic acid + 0.0005 physeteric acid + 0.1983 stearate + 0.0025 stearidonic acid + 0.0005 tricosanoic acid + 0.0005 tridecylic acid + 0.0005 ximenic acid  (cytosol)

19. HMR_5233
   HDL remnant => 2 apoA1 + 20 cholesterol + 160 cholesterol-ester pool + 90 PC-LD pool + 25 PE-LD pool + 30 PS-LD pool + 75 SM pool  (lysosome)

20. HMR_5238
   LDL remnant => 25 2-lysolecithin pool + apoB100 + 110 CDP-diacylglycerol-LD-PI pool + 680 cholesterol + 1515 cholesterol-ester pool + 425 PC-LD pool + 30 PE-LD pool + 160 SM pool  (lysosome)

21. HMR_5247
   chylomicron remnant [lysosome] => 2-lysolecithin pool [lysosome] + apoB48 [lysosome] + apoE [lysosome] + 2 cholesterol [lysosome] + 3 cholesterol-ester pool [lysosome] + PC-LD pool [lysosome] + PE-LD pool [lysosome] + PI pool [lysosome] + PS-LD pool [lysosome] + SM pool [cytosol] + 90 TAG-LD pool [lysosome]

22. HMR_0686
   fatty acid-LD-TG2 pool => 0.0001 (10Z)-heptadecenoic acid + 0.0001 (11Z,14Z)-eicosadienoic acid + 0.0001 (11Z,14Z,17Z)-eicosatrienoic acid + 0.0001 (13Z)-eicosenoic acid + 0.0001 (13Z)-octadecenoic acid + 0.0001 (13Z,16Z)-docosadienoic acid + 0.0016 (4Z,7Z,10Z,13Z,16Z)-DPA + 0.0001 (6Z,9Z)-octadecadienoic acid + 0.0001 (6Z,9Z,12Z,15Z,18Z)-TPA + 0.0001 (6Z,9Z,12Z,15Z,18Z,21Z)-THA + 0.0001 (7Z)-octadecenoic acid + 0.0001 (7Z)-tetradecenoic acid + 0.0001 (9E)-tetradecenoic acid + 0.0001 (9Z,12Z,15Z,18Z)-TTA + 0.0001 (9Z,12Z,15Z,18Z,21Z)-TPA + 0.0001 10,13,16,19-docosatetraenoic acid + 0.0001 10,13,16-docosatriynoic acid + 0.0001 12,15,18,21-tetracosatetraenoic acid + 0.0001 13,16,19-docosatrienoic acid + 0.0001 7-palmitoleic acid + 0.0001 8,11-eicosadienoic acid + 0.0001 9-eicosenoic acid + 0.0001 9-heptadecylenic acid + 0.0032 adrenic acid + 0.0521 arachidonate + 0.0001 behenic acid + 0.0001 cerotic acid + 0.0001 cis-cetoleic acid + 0.0001 cis-erucic acid + 0.0001 cis-gondoic acid + 0.0217 cis-vaccenic acid + 0.0081 DHA + 0.0023 dihomo-gamma-linolenate + 0.0018 DPA + 0.0001 eicosanoate + 0.0001 elaidate + 0.0003 EPA + 0.003 gamma-linolenate + 0.0001 henicosanoic acid + 0.0001 lauric acid + 0.0001 lignocerate + 0.281 linoleate + 0.0119 linolenate + 0.0001 margaric acid + 0.0001 mead acid + 0.0024 myristic acid + 0.0001 nervonic acid + 0.0001 nonadecylic acid + 0.4226 oleate + 0.0001 omega-3-arachidonic acid + 0.12 palmitate + 0.0229 palmitolate + 0.0001 pentadecylic acid + 0.0001 physeteric acid + 0.0384 stearate + 0.0025 stearidonic acid + 0.0001 tricosanoic acid + 0.0001 tridecylic acid + 0.0001 ximenic acid  (cytosol)